Terpenoid backbone biosynthesis in Gardnerella vaginalis
Subsystem of 2702.482 (emmamglass/bacterialvaginosis_interactions), a genome-scale metabolic model of Gardnerella vaginalis. It holds 9 reactions and 7 genes.
The model file names no subsystems; reactions are grouped by the subsystem or pathway that their identifiers have in BiGG, VMH, KEGG or MetaCyc, so a group may be only a fragment of its pathway.
The model names genes by KEGG entries, such as tfr:BR63_04245. These are probably homologs, not this organism's own genes.

reaction | equation | compartment | EC | gene rule | PMID
rxn26481_c: (E)-4-hydroxy-3-methylbut-2-en-1-yl diphosphate reductase | NADH + 1-Hydroxy-2-methyl-2-butenyl 4-diphosphate + H+ → NAD + DMAPP + H2O | cytosol | 1.17.1.2 | tfr:BR63_04245 | -
rxn19936_c: Isopentenylpyrophosphate Isomerase | Isopentenyldiphosphate ⇌ DMAPP | cytosol | 5.3.3.2 | piv:NCTC13079_01562 or gva:HMPREF0424_0314 | -
rxn38135_c: (2E,6E)-farnesyl diphosphate synthetase | Isopentenyldiphosphate + DMAPP → PPi + H+ + Geranyldiphosphate | cytosol | 2.5.1.1 | gva:HMPREF0424_0690 | -
rxn38104_c: (2E,6E)-farnesyl diphosphate synthase | Geranyldiphosphate + Isopentenyldiphosphate → Farnesyldiphosphate + PPi + H+ | cytosol | 2.5.1.10 | gva:HMPREF0424_0690 | -
rxn38099_c: Trans,Trans-Farnesyl-Diphosphate:Isopentenyl-Diphosphate Farnesyltranstransferase | Isopentenyldiphosphate + Farnesyldiphosphate → Geranylgeranyl diphosphate + PPi + H+ | cytosol | 2.5.1.29 | gva:HMPREF0424_0690 | -
rxn19956_c: (E)-4-hydroxy-3-methylbut-2-en-1-yl diphosphate reductase | NADPH + H+ + 1-Hydroxy-2-methyl-2-butenyl 4-diphosphate → NADP + Isopentenyldiphosphate + H2O | cytosol | 1.17.1.2 | tfr:BR63_04245 | -
rxn32376_c: Di-Trans,Poly-Cis-Decaprenyl-Diphosphate:Isopentenyl-Diphosphate | trans,trans,cis-Geranylgeranyl diphosphate + 7 Isopentenyldiphosphate → Bactoprenyl diphosphate + 7 PPi + 7 H+ | cytosol | 2.5.1.31 | gva:HMPREF0424_0451 | -
rxn00829_c: Atp:(R)-5-Diphosphomevalonate Carboxy-Lyase (Adding Atp; Isopentenyl-Diphosphate-Forming) | 5-diphosphomevalonate + ATP → Isopentenyldiphosphate + ADP + Phosphate + CO2 | cytosol | 4.1.1.33 | gva:HMPREF0424_0313 | -
rxn37685_c: Hydroxymethylglutaryl-Coa Reductase | Mevalonic acid + 2 NAD + CoA ⇌ HMG-CoA + 2 NADH + 2 H+ | cytosol | 1.1.1.88 | gva:HMPREF0424_0360 | -

Genes: tfr:BR63_04245, gva:HMPREF0424_0451, gva:HMPREF0424_0313, piv:NCTC13079_01562, gva:HMPREF0424_0314, gva:HMPREF0424_0690, gva:HMPREF0424_0360